One subsystem of 182082.4 (emmamglass/PATHGENN), a genome-scale metabolic model of Chlamydia pneumoniae TW-183: 4 reactions and 1 gene.
The model file names no subsystems; reactions are grouped by the subsystem or pathway that their identifiers have in BiGG, VMH, KEGG or MetaCyc, so a group may be only a fragment of its pathway.
Gene identifiers with a prefix, such as dia:Dtpsy_1592, appear to be sequence matches in KEGG and can belong to other species.

reaction | equation | compartment | EC | gene rule | PMID
1,3,4,6-Tetrachloro-1,4-cyclohexadiene chlorohydrolase | 1,3,4,6-Tetrachloro-1,4-cyclohexadiene + H2O ⇌ H+ + Cl- + 2,4,5-Trichloro-2,5-cyclohexadiene-1-ol | cytosol | 3.8.1.5 | dia:Dtpsy_1592 | -
LINB2-RXN | 2,4,5-Trichloro-2,5-cyclohexadiene-1-ol + H2O ⇌ Cl- + 2,5-Dichloro-2,5-cyclohexadiene-1,4-diol + H+ | cytosol | 3.8.1.5 | dia:Dtpsy_1592 | -
beta-hexachlorocyclohexane halidohydrolase | beta-BHC + H2O ⇌ beta-2,3,4,5,6-Pentachlorocyclohexanol + H+ + Cl- | cytosol | 3.8.1.5 | dia:Dtpsy_1592 | -
beta-2,3,4,5,6-Pentachlorocyclohexanol halidohydrolase | H2O + beta-2,3,4,5,6-Pentachlorocyclohexanol ⇌ beta-2,3,5,6-Tetrachloro-1,4-cyclohexanediol + H+ + Cl- | cytosol | 3.8.1.5 | dia:Dtpsy_1592 | -

Subsystem: Chlorocyclohexane and chlorobenzene degradation